Thiamine metabolism in Ruminococcus obeum A2-162
Subsystem of Path2Models BMID000000142738, a genome-scale metabolic model of Ruminococcus obeum A2-162. It holds 13 reactions and 11 genes.
The model assigns no subsystems; reactions are grouped by the KEGG pathway of their KEGG reaction, so a group may be only a fragment of its pathway. Arrows are two-way because the pipeline did not curate directions.

1. ATP:thiamine-diphosphate phosphotransferase, EC 2.7.4.15, 2.7.6.2
   Thiamin triphosphate + ADP ⇌ ATP + Thiamine diphosphate  (intracellular)
   Genes: CK5_17460
   KEGG R00616

2. Thiamin diphosphate phosphohydrolase, EC 3.6.1.15
   H2O + Thiamine diphosphate ⇌ H(+) + thiamine(1+) monophosphate(2-) + phosphate  (intracellular)
   Genes: CK5_22810
   KEGG R00615

3. 2-methyl-4-amino-5-hydroxymethylpyrimidine-diphosphate:4-methyl-5-(2-phosphoethyl)-thiazole 2-methyl-4-aminopyridine-5-methenyltransferase, EC 2.5.1.3
   H(+) + 2-Methyl-4-amino-5-hydroxymethylpyrimidine diphosphate + 4-methyl-5-(2-phosphonatooxyethyl)thiazole(2-) ⇌ diphosphate(3-) + thiamine(1+) monophosphate(2-)  (intracellular)
   Genes: CK5_02850 or CK5_17320
   KEGG R03223

4. ATP:thiamin-phosphate phosphotransferase, EC 2.7.4.16
   ATP + thiamine(1+) monophosphate(2-) ⇌ ADP + Thiamine diphosphate  (intracellular)
   Genes: CK5_22810
   KEGG R00617

5. ATP:thiamine diphosphotransferase, EC 2.7.6.2
   H(+) + AMP + Thiamine diphosphate ⇌ ATP + Thiamine  (intracellular)
   Genes: CK5_17460
   KEGG R00619

6. Thiamin-triphosphate phosphohydrolase, EC 3.6.1.28
   Thiamin triphosphate + H2O ⇌ H(+) + Thiamine diphosphate + phosphate  (intracellular)
   Genes: CK5_17460
   KEGG R00618

7. L-cysteine:[ThiI] sulfurtransferase, EC 2.8.1.7
   L-cysteine zwitterion + [Enzyme]-cysteine ⇌ L-alanine zwitterion + [Enzyme]-S-sulfanylcysteine  (intracellular)
   Genes: CK5_07030 or CK5_21800
   KEGG R07460

8. R07461
   [Enzyme]-S-sulfanylcysteine + C15813 ⇌ C15814  (intracellular)
   Genes: CK5_21810
   KEGG R07461

9. ATP:4-methyl-5-(2-hydroxyethyl)-thiazole 2-phosphotransferase, EC 2.7.1.50
   H(+) + ADP + 4-methyl-5-(2-phosphonatooxyethyl)thiazole(2-) ⇌ ATP + 5-(2-hydroxyethyl)-4-methylthiazole  (intracellular)
   Genes: CK5_17330
   KEGG R04448

10. ATP:4-amino-2-methyl-5-phosphomethylpyrimidine phosphotransferase, EC 2.7.4.7
   2-Methyl-4-amino-5-hydroxymethylpyrimidine diphosphate + ADP ⇌ ATP + 4-amino-2-methyl-5-phosphonatomethylpyrimidine(2-)  (intracellular)
   Genes: CK5_17310
   KEGG R04509

11. ATP:4-amino-5-hydroxymethyl-2-methylpyrimidine 5-phosphotransferase, EC 2.7.1.49
   H(+) + ADP + 4-amino-2-methyl-5-phosphonatomethylpyrimidine(2-) ⇌ ATP + 4-amino-5-hydroxymethyl-2-methylpyrimidine  (intracellular)
   Genes: CK5_17310
   KEGG R03471

12. R03472
   4-amino-5-hydroxymethyl-2-methylpyrimidine ⇌ 5-amino-1-(5-phosphonato-D-ribosyl)imidazol-3-ium  (intracellular)
   Genes: CK5_17300
   KEGG R03472

13. 1-Deoxy-D-xylulose-5-phosphate pyruvate-lyase (carboxylating), EC 2.2.1.7
   H(+) + pyruvate + D-glyceraldehyde 3-phosphate ⇌ CO(2) + 1-deoxy-D-xylulose 5-phosphate(2-)  (intracellular)
   Genes: CK5_06860
   KEGG R05636